Transport in Bifidobacterium bifidum BGN4
Subsystem of BGN4_eu (carrascomj/mmodes), a genome-scale metabolic model of Bifidobacterium bifidum BGN4. It holds 53 reactions and 32 genes.
The model file names no subsystems; reactions are grouped by the subsystem or pathway that their identifiers have in BiGG, VMH, KEGG or MetaCyc, so a group may be only a fragment of its pathway.

- N-acetyl-D-glucosamine [extracellular space] + Phosphoenolpyruvate [cytosol] -> N-acetyl-D-glucosamine 6-phosphate(2-) [cytosol] + pyruvate [cytosol]. N-Acetyl-D-glucosamine transport via PEP:Pyr PTS (EC 2.7.1.69), encoded by 484020.6.peg.230 and 484020.6.peg.1757 and 484020.6.peg.1756 and 484020.6.peg.230.
- Arbutin [extracellular space] + Phosphoenolpyruvate [cytosol] -> Arbutin 6-phosphate [cytosol] + pyruvate [cytosol]. arbutin transport via PEP:Pyr PTS, encoded by 484020.6.peg.1757 and 484020.6.peg.1510 and 484020.6.peg.1756 and 484020.6.peg.1510 and 484020.6.peg.1510.
- L-asparagine [extracellular space] + H+ [extracellular space] <-> L-asparagine [cytosol] + H+ [cytosol]. L-asparagine reversible transport via proton symport, no gene assigned.
- L-aspartate(1-) [extracellular space] + H+ [extracellular space] <-> L-aspartate(1-) [cytosol] + H+ [cytosol]. L-aspartate reversible transport via proton symport, no gene assigned.
- ATP [cytosol] + Cadmium [cytosol] + H2O [cytosol] -> ADP [cytosol] + Cadmium [extracellular space] + H+ [cytosol] + phosphate [cytosol]. cadmium transport out via ABC system (EC 3.6.3.3, 3.6.3.46), encoded by 484020.6.peg.124 or 484020.6.peg.1709.
- Co2+ [cytosol] <-> Co2+ [extracellular space]. cobalt transport in/out via permease (no H+), encoded by 484020.6.peg.1031.
- ATP [cytosol] + Fe2+ [extracellular space] + H2O [cytosol] -> ADP [cytosol] + Fe2+ [cytosol] + H+ [cytosol] + phosphate [cytosol]. iron (II) transport via ABC system, no gene assigned.
- ATP [cytosol] + Fe3+ [extracellular space] + H2O [cytosol] -> ADP [cytosol] + Fe3+ [cytosol] + H+ [cytosol] + phosphate [cytosol]. iron (III) transport via ABC system (EC 3.6.3.30), no gene assigned.
- D-Fructose [extracellular space] + Phosphoenolpyruvate [cytosol] -> D-Fructose 1-phosphate [cytosol] + pyruvate [cytosol]. D-fructose transport via PEP:Pyr PTS, encoded by 484020.6.peg.1757 and 484020.6.peg.1756.
- galactitol [extracellular space] + Phosphoenolpyruvate [cytosol] -> Galactitol 1-phosphate [cytosol] + pyruvate [cytosol]. Galactitol transport via PEP:Pyr PTS, encoded by 484020.6.peg.351 and 484020.6.peg.1757 and 484020.6.peg.1756.
- ATP [cytosol] + D-Galactose [extracellular space] + H2O [cytosol] -> ADP [cytosol] + D-Galactose [cytosol] + H+ [cytosol] + phosphate [cytosol]. D-galactose transport via ABC system (EC 3.6.3.17), no gene assigned.
- D-Glucosamine [extracellular space] + Phosphoenolpyruvate [cytosol] -> D-Glucosamine 6-phosphate [cytosol] + pyruvate [cytosol]. D-glucosamine transport via PEP:Pyr PTS, encoded by 484020.6.peg.1757 and 484020.6.peg.1756.
- D-glucose [extracellular space] + Phosphoenolpyruvate [cytosol] -> D-Glucose 6-phosphate [cytosol] + pyruvate [cytosol]. D-glucose transport via PEP:Pyr PTS, encoded by (484020.6.peg.1757 and 484020.6.peg.1756) or (484020.6.peg.229 and 484020.6.peg.229).
- L-glutamate(1-) [extracellular space] + H+ [extracellular space] <-> L-glutamate(1-) [cytosol] + H+ [cytosol]. L-glutamate transport via proton symport, reversible, encoded by 484020.6.peg.958.
- ATP [cytosol] + Gly-Cys [extracellular space] + H2O [cytosol] -> ADP [cytosol] + Gly-Cys [cytosol] + H+ [cytosol] + phosphate [cytosol]. Gly-Cys ABC transporter, encoded by 484020.6.peg.1689 or 484020.6.peg.607 or 484020.6.peg.1349 or 484020.6.peg.606 or 484020.6.peg.561 or 484020.6.peg.605.
- ATP [cytosol] + Glycyl-L-tyrosine [extracellular space] + H2O [cytosol] -> ADP [cytosol] + Glycyl-L-tyrosine [cytosol] + H+ [cytosol] + phosphate [cytosol]. Glycyl-L-tyrosine transport via ABC system, encoded by 484020.6.peg.1689 or 484020.6.peg.607 or 484020.6.peg.1349 or 484020.6.peg.606 or 484020.6.peg.561 or 484020.6.peg.605.
- ATP [cytosol] + H2O [cytosol] + Protoheme [extracellular space] -> ADP [cytosol] + H+ [cytosol] + Protoheme [cytosol] + phosphate [cytosol]. Heme transport via ABC system (EC 3.6.3.41), no gene assigned.
- H+ [extracellular space] + L-histidine [extracellular space] <-> H+ [cytosol] + L-histidine [cytosol]. L-histidine reversible transport via proton symport, no gene assigned.
- H+ [extracellular space] + L-isoleucine [extracellular space] <-> H+ [cytosol] + L-isoleucine [cytosol]. L-isoleucine reversible transport via proton symport, encoded by 484020.6.peg.969.
- ATP [cytosol] + H2O [cytosol] + Lactose [extracellular space] -> ADP [cytosol] + H+ [cytosol] + Lactose [cytosol] + phosphate [cytosol]. lactose transport via ABC system (import), no gene assigned.
- H+ [extracellular space] + L-leucine [extracellular space] <-> H+ [cytosol] + L-leucine [cytosol]. L-leucine reversible transport via proton symport, encoded by 484020.6.peg.969.
- ATP [cytosol] + H2O [cytosol] + Maltohexaose [extracellular space] -> ADP [cytosol] + H+ [cytosol] + Maltohexaose [cytosol] + phosphate [cytosol]. maltohexaose transport via ABC system, encoded by 484020.6.peg.1854.
- ATP [cytosol] + H2O [cytosol] + maltotriose [extracellular space] -> ADP [cytosol] + H+ [cytosol] + maltotriose [cytosol] + phosphate [cytosol]. Maltotriose transport via ABC system (EC 3.6.3), encoded by 484020.6.peg.1854.
- ATP [cytosol] + H2O [cytosol] + Maltose [extracellular space] -> ADP [cytosol] + H+ [cytosol] + Maltose [cytosol] + phosphate [cytosol]. maltose transport via ABC system (EC 3.6.3.19), encoded by 484020.6.peg.1854.
- Maltose [extracellular space] + Phosphoenolpyruvate [cytosol] -> Maltose 6-phosphate [cytosol] + pyruvate [cytosol]. maltose transport via PEP:Pyr PTS, encoded by 484020.6.peg.1757 and 484020.6.peg.1756 and 484020.6.peg.229 and 484020.6.peg.229.
- ATP [cytosol] + H2O [cytosol] + mannotriose (beta-1,4) [extracellular space] -> ADP [cytosol] + H+ [cytosol] + mannotriose (beta-1,4) [cytosol] + phosphate [cytosol]. mannotriose transport via ABC transporter, no gene assigned.
- D-Mannose [extracellular space] + Phosphoenolpyruvate [cytosol] -> D-Mannose 6-phosphate [cytosol] + pyruvate [cytosol]. D-mannose transport via PEP:Pyr PTS, encoded by 484020.6.peg.1757 and 484020.6.peg.1756.
- ATP [cytosol] + H2O [cytosol] + D-Methionine [extracellular space] -> ADP [cytosol] + H+ [cytosol] + D-Methionine [cytosol] + phosphate [cytosol]. D-methionine transport via ABC system, encoded by 484020.6.peg.1151 and (484020.6.peg.1147 or 484020.6.peg.1191).
- ATP [cytosol] + H2O [cytosol] + L-Methionine Sulfoxide [extracellular space] -> ADP [cytosol] + H+ [cytosol] + L-Methionine Sulfoxide [cytosol] + phosphate [cytosol]. L-methionine S-oxide transport via ABC system, encoded by 484020.6.peg.1151 and (484020.6.peg.1147 or 484020.6.peg.1191).
- ATP [cytosol] + H2O [cytosol] + L-methionine-R-sulfoxide [extracellular space] -> ADP [cytosol] + H+ [cytosol] + L-methionine-R-sulfoxide [cytosol] + phosphate [cytosol]. L-methionine R-oxide transport via ABC system, encoded by 484020.6.peg.1151 and (484020.6.peg.1147 or 484020.6.peg.1191).
- ATP [cytosol] + H2O [cytosol] + L-methionine [extracellular space] -> ADP [cytosol] + H+ [cytosol] + L-methionine [cytosol] + phosphate [cytosol]. L-methionine transport via ABC system, encoded by 484020.6.peg.1151 and (484020.6.peg.1147 or 484020.6.peg.1191).
- D-Mannitol [extracellular space] + Phosphoenolpyruvate [cytosol] -> D-Mannitol 1-phosphate [cytosol] + pyruvate [cytosol]. mannitol transport via PEP:Pyr PTS, encoded by 484020.6.peg.1757 and 484020.6.peg.1756.
- H+ [extracellular space] + Mn2+ [extracellular space] -> H+ [cytosol] + Mn2+ [cytosol]. manganese transport in via proton symport, encoded by 484020.6.peg.369.
- H+ [extracellular space] + octadecanoate (n-C18:0) [extracellular space] -> H+ [cytosol] + octadecanoate (n-C18:0) [cytosol]. Octadecanoate transport via proton symport, no gene assigned.
- H+ [extracellular space] + L-phenylalanine [extracellular space] <-> H+ [cytosol] + L-phenylalanine [cytosol]. L-phenylalanine reversible transport via proton symport, encoded by 484020.6.peg.151.
- ATP [cytosol] + H2O [cytosol] + phosphate [extracellular space] -> ADP [cytosol] + H+ [cytosol] + 2 phosphate [cytosol]. phosphate transport via ABC system (EC 3.6.3.27), encoded by 484020.6.peg.1602 and 484020.6.peg.1604 and 484020.6.peg.1603 and 484020.6.peg.1605.
- Phosphoenolpyruvate [cytosol] + Salicin [extracellular space] -> pyruvate [cytosol] + Salicin 6-phosphate [cytosol]. salicin transport via PEP:Pyr PTS, encoded by 484020.6.peg.1757 and 484020.6.peg.1510 and 484020.6.peg.1756 and 484020.6.peg.1510 and 484020.6.peg.1510.
- H+ [extracellular space] + L-serine [extracellular space] <-> H+ [cytosol] + L-serine [cytosol]. L-serine reversible transport via proton symport, no gene assigned.
- H+ [extracellular space] + sulfate [extracellular space] <-> H+ [cytosol] + sulfate [cytosol]. sulfate transport in via proton symport, no gene assigned.
- ATP [cytosol] + H2O [cytosol] + Spermidine [extracellular space] -> ADP [cytosol] + H+ [cytosol] + phosphate [cytosol] + Spermidine [cytosol]. spermidine transport via ABC system (EC 3.6.3.31), no gene assigned.
- Phosphoenolpyruvate [cytosol] + Sucrose [extracellular space] -> pyruvate [cytosol] + Sucrose 6-phosphate [cytosol]. sucrose transport via PEP:Pyr PTS (EC 2.7.1.69), encoded by 484020.6.peg.1757 and 484020.6.peg.1756.
- H+ [extracellular space] + L-threonine [extracellular space] <-> H+ [cytosol] + L-threonine [cytosol]. L-threonine reversible transport via proton symport, no gene assigned.
- Phosphoenolpyruvate [cytosol] + Trehalose [extracellular space] -> pyruvate [cytosol] + alpha,alpha-Trehalose 6-phosphate [cytosol]. trehalose transport via PEP:Pyr PTS (EC 2.7.1.69), encoded by 484020.6.peg.1757 and 484020.6.peg.1756.
- H+ [extracellular space] + L-tryptophan [extracellular space] <-> H+ [cytosol] + L-tryptophan [cytosol]. L-tryptophan reversible transport via proton symport, encoded by 484020.6.peg.151.
- H+ [extracellular space] + tetradecanoate (n-C14:0) [extracellular space] -> H+ [cytosol] + tetradecanoate (n-C14:0) [cytosol]. Tetradecanoate transport via proton symport, no gene assigned.
- H+ [extracellular space] + L-tyrosine [extracellular space] <-> H+ [cytosol] + L-tyrosine [cytosol]. L-tyrosine reversible transport via proton symport, encoded by 484020.6.peg.151.
- H+ [extracellular space] + L-valine [extracellular space] <-> H+ [cytosol] + L-valine [cytosol]. L-valine reversible transport via proton symport, encoded by 484020.6.peg.969.
- ATP [cytosol] + Cu2+ [extracellular space] + H2O [cytosol] -> ADP [cytosol] + Cu2+ [cytosol] + H+ [cytosol] + phosphate [cytosol]. Copper transport via ABC system (EC 3.6.3.4), encoded by 484020.6.peg.124 or 484020.6.peg.1709.
- ATP [cytosol] + Cu2+ [cytosol] + H2O [cytosol] -> ADP [cytosol] + Cu2+ [extracellular space] + H+ [cytosol] + phosphate [cytosol]. Copper export via ATPase (EC 3.6.3, 3.6.3.4), encoded by 484020.6.peg.124 or 484020.6.peg.1709.
- ATP [cytosol] + H2O [cytosol] + magnesium [extracellular space] -> ADP [cytosol] + H+ [cytosol] + magnesium [cytosol] + phosphate [cytosol]. magnesium transport via ABC system (EC 3.6.3.2), no gene assigned.
- magnesium [cytosol] <-> magnesium [extracellular space]. magnesium transport in/out via permease (no H+), encoded by 484020.6.peg.1031.
- H+ [extracellular space] + potassium [extracellular space] + Zinc [cytosol] <-> H+ [cytosol] + potassium [cytosol] + Zinc [extracellular space]. Zinc transport out via antiport, encoded by 484020.6.peg.530.
- ATP [cytosol] + H2O [cytosol] + Zinc [extracellular space] -> ADP [cytosol] + H+ [cytosol] + phosphate [cytosol] + Zinc [cytosol]. zinc transport via ABC system (EC 3.6.3.5), encoded by 484020.6.peg.747 and (484020.6.peg.748 or 484020.6.peg.1319) and 484020.6.peg.746.

Genes: 484020.6.peg.230, 484020.6.peg.1757, 484020.6.peg.1756, 484020.6.peg.1510, 484020.6.peg.124, 484020.6.peg.1709, 484020.6.peg.1031, 484020.6.peg.351, 484020.6.peg.229, 484020.6.peg.958, 484020.6.peg.1689, 484020.6.peg.607, 484020.6.peg.1349, 484020.6.peg.606, 484020.6.peg.561, 484020.6.peg.605, 484020.6.peg.969, 484020.6.peg.1854, 484020.6.peg.1151, 484020.6.peg.1147, 484020.6.peg.1191, 484020.6.peg.369, 484020.6.peg.151, 484020.6.peg.1602, 484020.6.peg.1604, 484020.6.peg.1603, 484020.6.peg.1605, 484020.6.peg.530, 484020.6.peg.747, 484020.6.peg.748, 484020.6.peg.1319, 484020.6.peg.746